Pathway: Benzoate degradation - Mycobacterium sp. MS1601
KEGG pathway myw00362
Organism: Mycobacterium sp. MS1601 (Prokaryotes > Bacteria > Actinomycetota > Mycobacterium)
Derived from the reference map by orthology, which does not show that the pathway is active here.
Class: Metabolism > Xenobiotics biodegradation and metabolism

Catechol ortho-cleavage, catechol => 3-oxoadipate (module M00568, partly present):
1. Catechol => cis,cis-Muconate. Catechol + Oxygen <=> cis,cis-Muconate (R00817, EC 1.13.11.1). Catalysed by catechol 1,2-dioxygenase: BVC93_00515, BVC93_12720.
2. cis,cis-Muconate <=> (S)-5-Oxo-2,5-dihydrofuran-2-acetate. Reaction R06989. No gene is listed for this step.
3. (S)-5-Oxo-2,5-dihydrofuran-2-acetate <=> 2-Oxo-2,3-dihydrofuran-5-acetate (R06990, EC 5.3.3.4). Catalysed by muconolactone D-isomerase: BVC93_00510.
4. 2-Oxo-2,3-dihydrofuran-5-acetate => 3-Oxoadipate. 2-Oxo-2,3-dihydrofuran-5-acetate + H2O <=> 3-Oxoadipate (R02991, EC 3.1.1.24). Catalysed by 3-oxoadipate enol-lactonase: BVC93_00535.

Further reactions:
  2-Hydroxycyclohexane-1-carbonyl-CoA => 2-Oxocyclohexane-1-carbonyl-CoA. 2-Hydroxycyclohexane-1-carbonyl-CoA + NAD+ <=> 2-Oxocyclohexane-1-carbonyl-CoA + NADH + H+ (R05582, EC 1.1.1.-). Catalysed by 2-hydroxycyclohexanecarboxyl-CoA dehydrogenase: BVC93_13540.
  Cyclohexane-1-carboxylate => trans-4-Hydroxycyclohexanecarboxylate. Cyclohexane-1-carboxylate + 2 Reduced ferredoxin + Oxygen + 2 H+ <=> trans-4-Hydroxycyclohexanecarboxylate + 2 Oxidized ferredoxin + H2O (R13327, EC 1.14.15.40). Catalysed by 3-phenylpropionate/trans-cinnamate dioxygenase ferredoxin reductase component: BVC93_04075, BVC93_18875, BVC93_26495.
  2-Hydroxy-2,4-pentadienoate => 4-Hydroxy-2-oxopentanoate. 2-Hydroxy-2,4-pentadienoate + H2O <=> 4-Hydroxy-2-oxopentanoate (R02601, EC 4.2.1.80). Catalysed by 2-keto-4-pentenoate hydratase: BVC93_08920, BVC93_18850.
  4-Hydroxy-2-oxopentanoate => Acetaldehyde + Pyruvate. Acetaldehyde + Pyruvate <=> 4-Hydroxy-2-oxopentanoate (R00750, EC 4.1.3.39). Catalysed by 4-hydroxy 2-oxovalerate aldolase: BVC93_08910, BVC93_16785, BVC93_18840.
  Acetaldehyde <=> Acetyl-CoA. Acetaldehyde + CoA + NAD+ <=> Acetyl-CoA + NADH + H+ (R00228, EC 1.2.1.10). Catalysed by acetaldehyde dehydrogenase: BVC93_08915, BVC93_16790, BVC93_18845.
  2-Hydroxymuconate <=> gamma-Oxalocrotonate (R03966, EC 5.3.2.6). Catalysed by 4-oxalocrotonate tautomerase: BVC93_14945.
  2-Maleylacetate => 3-Oxoadipate. 3-Oxoadipate + NAD+ <=> 2-Maleylacetate + NADH + H+ (R02988, EC 1.3.1.32). Catalysed by maleylacetate reductase: BVC93_12735.
  3-Oxoadipate => 3-Oxoadipyl-CoA. Succinyl-CoA + 3-Oxoadipate <=> Succinate + 3-Oxoadipyl-CoA (R02990, EC 2.8.3.6). Catalysed by 3-oxoadipate CoA-transferase, alpha subunit: BVC93_12625; 3-oxoadipate CoA-transferase, beta subunit: BVC93_12620.
  3-Oxoadipyl-CoA => Succinyl-CoA + Acetyl-CoA. Succinyl-CoA + Acetyl-CoA <=> CoA + 3-Oxoadipyl-CoA (R00829, EC 2.3.1.16). Catalysed by acetyl-CoA acyltransferase: BVC93_09130, BVC93_09195, BVC93_17625, BVC93_18085, BVC93_28945.
  2-Maleylacetate => 3-Oxoadipate. 3-Oxoadipate + NADP+ <=> 2-Maleylacetate + NADPH + H+ (R02989, EC 1.3.1.32). Catalysed by maleylacetate reductase: BVC93_12735.
  2-Carboxy-2,5-dihydro-5-oxofuran-2-acetate <=> 2-Oxo-2,3-dihydrofuran-5-acetate. 2-Carboxy-2,5-dihydro-5-oxofuran-2-acetate <=> 2-Oxo-2,3-dihydrofuran-5-acetate + CO2 (R03470, EC 4.1.1.44). Catalysed by 4-carboxymuconolactone decarboxylase: BVC93_03505, BVC93_08540.
  Parapyruvate => Pyruvate. Parapyruvate <=> 2 Pyruvate (R00008, EC 4.1.3.17). Catalysed by 4-hydroxy-4-methyl-2-oxoglutarate aldolase: BVC93_14390.
  3-Hydroxypimeloyl-CoA => 3-Oxopimeloyl-CoA. 3-Hydroxypimeloyl-CoA + NAD+ <=> 3-Oxopimeloyl-CoA + NADH + H+ (R05305, EC 1.1.1.35). Catalysed by 3-hydroxyacyl-CoA dehydrogenase / enoyl-CoA hydratase / 3-hydroxybutyryl-CoA epimerase: BVC93_07700.
  3-Oxopimeloyl-CoA => Glutaryl-CoA. 3-Oxopimeloyl-CoA + CoA <=> Glutaryl-CoA + Acetyl-CoA (R05586, EC 2.3.1.16). Catalysed by acetyl-CoA acyltransferase: BVC93_09130, BVC93_09195, BVC93_17625, BVC93_18085, BVC93_28945.
  Crotonoyl-CoA => (S)-3-Hydroxybutanoyl-CoA. (S)-3-Hydroxybutanoyl-CoA <=> Crotonoyl-CoA + H2O (R03026, EC 4.2.1.17). Catalysed by enoyl-CoA hydratase: BVC93_00350, BVC93_17685, BVC93_20375, BVC93_28330, BVC93_32300; 3-hydroxyacyl-CoA dehydrogenase / enoyl-CoA hydratase / 3-hydroxybutyryl-CoA epimerase: BVC93_07700.
  (S)-3-Hydroxybutanoyl-CoA => Acetoacetyl-CoA. (S)-3-Hydroxybutanoyl-CoA + NADP+ <=> Acetoacetyl-CoA + NADPH + H+ (R01976, EC 1.1.1.157). Catalysed by 3-hydroxybutyryl-CoA dehydrogenase: BVC93_05780.
  Acetoacetyl-CoA => Acetyl-CoA. 2 Acetyl-CoA <=> CoA + Acetoacetyl-CoA (R00238, EC 2.3.1.16, 2.3.1.9). Catalysed by acetyl-CoA C-acetyltransferase: BVC93_06555, BVC93_07705, BVC93_08845, BVC93_12630, BVC93_13070, BVC93_15485, BVC93_17705, BVC93_19135, BVC93_19730, BVC93_26450; acetyl-CoA acyltransferase: BVC93_09130, BVC93_09195, BVC93_17625, BVC93_18085, BVC93_28945.
  4-Carboxy-4-hydroxy-2-oxoadipate <=> Oxaloacetate + Pyruvate (R00350, EC 4.1.3.17). Catalysed by 4-hydroxy-4-methyl-2-oxoglutarate aldolase: BVC93_14390.

Compounds on the reference map, across all species:
Pyruvate; Acetyl-CoA; Oxaloacetate; Acetaldehyde; Catechol; Succinyl-CoA; Phenol; 4-Hydroxybenzoate; Benzoate; 2,3-Dihydroxybenzoate; 3,4-Dihydroxybenzoate; Acetoacetyl-CoA; Benzoyl-CoA; Glutaryl-CoA; Hydroquinone; 3-Hydroxybenzoate; 2-Hydroxy-2,4-pentadienoate; 2,5-Dihydroxybenzoate; 2-Hydroxymuconate semialdehyde; 3-Oxoadipate; Crotonoyl-CoA; Pimeloyl-CoA; (S)-3-Hydroxybutanoyl-CoA; 3-Carboxy-cis,cis-muconate; 2-Carboxy-2,5-dihydro-5-oxofuran-2-acetate; Benzene; Resorcinol; 2-Maleylacetate; 3-Oxoadipyl-CoA; Glutaconyl-1-CoA; cis,cis-Muconate; 2-Hydroxymuconate; 4-Methoxybenzoate; Benzene-1,2,4-triol; 4-Hydroxybenzoyl-CoA; gamma-Oxalocrotonate; 2-Oxo-2,3-dihydrofuran-5-acetate; 4-Hydroxy-2-oxopentanoate; 2-Pyrone-4,6-dicarboxylate; 3-Hydroxy-cis,cis-muconate; 4-Oxocyclohexanecarboxylate; cis-1,2-Dihydrobenzene-1,2-diol; 4-Carboxy-4-hydroxy-2-oxoadipate; (1E,3E)-4-Hydroxybuta-1,3-diene-1,2,4-tricarboxylate; trans-4-Hydroxycyclohexanecarboxylate; (1E)-4-Oxobut-1-ene-1,2,4-tricarboxylate; 3-Carboxy-2-hydroxymuconate semialdehyde; 4-Carboxy-2-hydroxymuconate semialdehyde; 3-Carboxy-2,5-dihydro-5-oxofuran-2-acetate; 2-Hydroxy-2-hydropyrone-4,6-dicarboxylate; Parapyruvate; 4-Methylene-2-oxoglutarate; (1R,6S)-1,6-Dihydroxycyclohexa-2,4-diene-1-carboxylate; Cyclohexa-1,5-diene-1-carbonyl-CoA; 2-Aminobenzenesulfonate; 3-Sulfocatechol; 3-Hydroxypimeloyl-CoA; 3-Oxopimeloyl-CoA; 6-Carboxyhex-2-enoyl-CoA; 6-Hydroxycyclohex-1-ene-1-carbonyl-CoA; Cyclohexa-2,5-diene-1-carbonyl-CoA; Cyclohexa-1,4-diene-1-carbonyl-CoA; Cyclohex-1-ene-1-carbonyl-CoA; 2-Hydroxycyclohexane-1-carbonyl-CoA; 2-Oxocyclohexane-1-carbonyl-CoA; 6-Oxocyclohex-1-ene-1-carbonyl-CoA; Cyclohexane-1-carboxylate; Cyclohexane-1-carbonyl-CoA; 5-Carboxy-2-pentenoyl-CoA; (S)-5-Oxo-2,5-dihydrofuran-2-acetate; 3,4-Didehydroadipyl-CoA; 3,4-Didehydroadipyl-CoA semialdehyde; 2,3-Epoxy-2,3-dihydrobenzoyl-CoA; 2,6-Dihydroxybenzoate; cis-4-Hydroxycyclohexane-1-carboxylate; 4-Oxocyclohex-2-ene-1-carboxylate; 4-Oxocyclohex-2,5-dienecarboxylate

Related pathways:
  Glycolysis / Gluconeogenesis; Citrate cycle (TCA cycle); Tyrosine metabolism; Phenylalanine metabolism; Chlorocyclohexane and chlorobenzene degradation; Aminobenzoate degradation; Folate biosynthesis
